Cardiolipin Biosynthesis CL(18:0/14:0/14:0/16:0) (SMP0289203)

Organism: Mus musculus
Category: Metabolite Pathway / Metabolic

Summary
Cardiolipin (CL) is an important component of the inner mitochondrial membrane where it constitutes about 20% of the total lipid composition. It is essential for the optimal function of numerous enzymes that are involved in mitochondrial energy metabolism (Wikipedia). Cardiolipin biosynthesis occurs mainly in the mitochondria, but there also exists an alternative synthesis route for CDP-diacylglycerol that takes place in the endoplasmic reticulum. This second route may supplement this pathway. All membrane-localized enzymes are coloured dark green in the image. First, dihydroxyacetone phosphate (or glycerone phosphate) from glycolysis is used by the cytosolic enzyme glycerol-3-phosphate dehydrogenase [NAD(+)] to synthesize sn-glycerol 3-phosphate. Second, the mitochondrial outer membrane enzyme glycerol-3-phosphate acyltransferase esterifies an acyl-group to the sn-1 position of sn-glycerol 3-phosphate to form 1-acyl-sn-glycerol 3-phosphate (lysophosphatidic acid or LPA). Third, the enzyme 1-acyl-sn-glycerol-3-phosphate acyltransferase converts LPA into phosphatidic acid (PA or 1,2-diacyl-sn-glycerol 3-phosphate) by esterifying an acyl-group to the sn-2 position of the glycerol backbone. PA is then transferred to the inner mitochondrial membrane to continue cardiolipin synthesis. Fourth, magnesium-dependent phosphatidate cytidylyltransferase catalyzes the conversion of PA into CDP-diacylglycerol. Fifth, CDP-diacylglycerol--glycerol-3-phosphate 3-phosphatidyltransferase synthesizes phosphatidylglycerophosphate (PGP). Sixth, phosphatidylglycerophosphatase and protein-tyrosine phosphatase dephosphorylates PGP to form phosphatidylglycerol (PG). Last, cardiolipin synthase catalyzes the synthesis of cardiolipin by transferring a phosphatidyl group from a second CDP-diacylglycerol to PG. It requires a divalent metal cation cofactor.

References
PMID 3027100, PMID 3755721, PMID 3015943, PMID 1721057, PMID 16682971, PMID 16141072